# Biosynthesis of nucleotide sugars - Microbulbifer sp. CNSA002
KEGG pathway mcns01250
Organism: Microbulbifer sp. CNSA002 (Prokaryotes > Bacteria > other Gammaproteobacteria > Microbulbifer)
Projected from a reference pathway through KEGG orthologs, so not all of it need apply to this organism.
Only part of this genome's gene assignments is listed here.
Class: Pathway map

## UDP-MurNAc biosynthesis, Fru-6P => UDP-MurNAc (module M00995, complete in this genome)
1) D-Fructose 6-phosphate => D-Glucosamine 6-phosphate. L-Glutamine + D-Fructose 6-phosphate <=> L-Glutamate + D-Glucosamine 6-phosphate (R00768, EC 2.6.1.16). Catalysed by glutamine---fructose-6-phosphate transaminase (isomerizing): nagB-II (ACG1BZ_18490), glmS (ACG1BZ_23150).
2) D-Glucosamine 6-phosphate => alpha-D-Glucosamine 1-phosphate. alpha-D-Glucosamine 1-phosphate <=> D-Glucosamine 6-phosphate (R02060, EC 5.4.2.10). Catalysed by phosphoglucosamine mutase: glmM (ACG1BZ_19300).
3) alpha-D-Glucosamine 1-phosphate => N-Acetyl-alpha-D-glucosamine 1-phosphate. Acetyl-CoA + alpha-D-Glucosamine 1-phosphate <=> CoA + N-Acetyl-alpha-D-glucosamine 1-phosphate (R05332, EC 2.3.1.157). Catalysed by bifunctional UDP-N-acetylglucosamine pyrophosphorylase / glucosamine-1-phosphate N-acetyltransferase: glmU (ACG1BZ_23175).
4) N-Acetyl-alpha-D-glucosamine 1-phosphate => UDP-N-acetyl-alpha-D-glucosamine. UTP + N-Acetyl-alpha-D-glucosamine 1-phosphate <=> Diphosphate + UDP-N-acetyl-alpha-D-glucosamine (R00416, EC 2.7.7.23). Catalysed by bifunctional UDP-N-acetylglucosamine pyrophosphorylase / glucosamine-1-phosphate N-acetyltransferase: glmU.
5) UDP-N-acetyl-alpha-D-glucosamine => UDP-N-acetyl-3-(1-carboxyvinyl)-D-glucosamine. Phosphoenolpyruvate + UDP-N-acetyl-alpha-D-glucosamine <=> UDP-N-acetyl-3-(1-carboxyvinyl)-D-glucosamine + Orthophosphate (R00660, EC 2.5.1.7). Catalysed by UDP-N-acetylglucosamine 1-carboxyvinyltransferase: murA (ACG1BZ_18125).
6) UDP-N-acetyl-3-(1-carboxyvinyl)-D-glucosamine => UDP-N-acetylmuramate. UDP-N-acetylmuramate + NAD+ <=> UDP-N-acetyl-3-(1-carboxyvinyl)-D-glucosamine + NADH + H+ (R03191, EC 1.3.1.98). Catalysed by UDP-N-acetylmuramate dehydrogenase: murB (ACG1BZ_10980). Alternatively: UDP-N-acetylmuramate + NADP+ <=> UDP-N-acetyl-3-(1-carboxyvinyl)-D-glucosamine + NADPH + H+ (R03192, EC 1.3.1.98). Catalysed by UDP-N-acetylmuramate dehydrogenase: murB.

## CMP-KDO biosynthesis, ribulose-5P => CMP-KDO (module M00063, complete in this genome)
1) D-Ribulose 5-phosphate => D-Arabinose 5-phosphate. D-Arabinose 5-phosphate <=> D-Ribulose 5-phosphate (R01530, EC 5.3.1.13). Catalysed by arabinose-5-phosphate isomerase: ACG1BZ_18140.
2) D-Arabinose 5-phosphate => 3-Deoxy-D-manno-octulosonate 8-phosphate. 3-Deoxy-D-manno-octulosonate 8-phosphate + Orthophosphate <=> Phosphoenolpyruvate + D-Arabinose 5-phosphate + H2O (R03254, EC 2.5.1.55). Catalysed by 2-dehydro-3-deoxyphosphooctonate aldolase (KDO 8-P synthase): kdsA (ACG1BZ_06390).
3) 3-Deoxy-D-manno-octulosonate 8-phosphate => 3-Deoxy-D-manno-octulosonate. 3-Deoxy-D-manno-octulosonate 8-phosphate + H2O <=> 3-Deoxy-D-manno-octulosonate + Orthophosphate (R03350, EC 3.1.3.45). Catalysed by 3-deoxy-D-manno-octulosonate 8-phosphate phosphatase (KDO 8-P phosphatase): ACG1BZ_18145.
4) 3-Deoxy-D-manno-octulosonate => CMP-3-deoxy-D-manno-octulosonate. CTP + 3-Deoxy-D-manno-octulosonate <=> Diphosphate + CMP-3-deoxy-D-manno-octulosonate (R03351, EC 2.7.7.38). Catalysed by 3-deoxy-manno-octulosonate cytidylyltransferase (CMP-KDO synthetase): kdsB (ACG1BZ_10975).

## dTDP-L-Rha biosynthesis, Glc-1P => dTDP-L-Rha (module M00793, complete in this genome)
1) D-Glucose 1-phosphate => dTDP-glucose. dTTP + D-Glucose 1-phosphate <=> Diphosphate + dTDP-glucose (R02328, EC 2.7.7.24). Catalysed by glucose-1-phosphate thymidylyltransferase: rfbA (ACG1BZ_04210).
2) dTDP-glucose => dTDP-4-oxo-6-deoxy-D-glucose. dTDP-glucose <=> dTDP-4-oxo-6-deoxy-D-glucose + H2O (R06513, EC 4.2.1.46). Catalysed by dTDP-glucose 4,6-dehydratase: rfbB (ACG1BZ_04225).
3) dTDP-4-oxo-6-deoxy-D-glucose <=> dTDP-4-dehydro-beta-L-rhamnose (R06514, EC 5.1.3.13). Catalysed by dTDP-4-dehydrorhamnose 3,5-epimerase: rfbC (ACG1BZ_04215).
4) dTDP-4-dehydro-beta-L-rhamnose => dTDP-L-rhamnose. dTDP-L-rhamnose + NADP+ <=> dTDP-4-dehydro-beta-L-rhamnose + NADPH + H+ (R02777, EC 1.1.1.133). Catalysed by dTDP-4-dehydrorhamnose reductase: ACG1BZ_02835, rfbD (ACG1BZ_04220).

## UDP-MurNAc biosynthesis, anhMurNAc => UDP-MurNAc (module M00996, complete in this genome)
1) 1,6-Anhydro-N-acetyl-beta-muramate => N-Acetylmuramic acid 6-phosphate. ATP + 1,6-Anhydro-N-acetyl-beta-muramate + H2O <=> ADP + N-Acetylmuramic acid 6-phosphate (R12755, EC 2.7.1.170). Catalysed by anhydro-N-acetylmuramic acid kinase: ACG1BZ_02465.
2) N-Acetylmuramic acid 6-phosphate => N-Acetylmuramate. N-Acetylmuramic acid 6-phosphate + H2O <=> N-Acetylmuramate + Orthophosphate (R11785, EC 3.1.3.105). Catalysed by N-acetyl-D-muramate 6-phosphate phosphatase: ACG1BZ_15935.
3) N-Acetylmuramate => N-Acetylmuramic acid alpha-1-phosphate. N-Acetylmuramate + ATP <=> N-Acetylmuramic acid alpha-1-phosphate + ADP (R11024, EC 2.7.1.221). Catalysed by N-acetylmuramate 1-kinase: ACG1BZ_02275.
4) N-Acetylmuramic acid alpha-1-phosphate => UDP-N-acetylmuramate. N-Acetylmuramic acid alpha-1-phosphate + UTP <=> UDP-N-acetylmuramate + Diphosphate (R11025, EC 2.7.7.99). Catalysed by N-acetyl-alpha-D-muramate 1-phosphate uridylyltransferase: ACG1BZ_02280.

## UDP-Glc biosynthesis, Glc => UDP-Glc (module M00549, complete in this genome)
1) alpha-D-Glucose => alpha-D-Glucose 6-phosphate. ATP + alpha-D-Glucose <=> ADP + alpha-D-Glucose 6-phosphate (R01786, EC 2.7.1.2). Catalysed by glucokinase: glk (ACG1BZ_20945).
2) alpha-D-Glucose 6-phosphate => D-Glucose 1-phosphate. D-Glucose 1-phosphate <=> alpha-D-Glucose 6-phosphate (R00959, EC 5.4.2.2). Catalysed by phosphomannomutase / phosphoglucomutase: ACG1BZ_22880.
3) D-Glucose 1-phosphate => UDP-glucose. UTP + D-Glucose 1-phosphate <=> Diphosphate + UDP-glucose (R00289, EC 2.7.7.9). Catalysed by UTP--glucose-1-phosphate uridylyltransferase: galU (ACG1BZ_02850).

## UDP-QuiNAc biosynthesis, UDP-GlcNAc => UDP-QuiNAc (module M01009, complete in this genome)
1) UDP-N-acetyl-alpha-D-glucosamine => UDP-2-acetamido-4-dehydro-2,6-dideoxyglucose. UDP-N-acetyl-alpha-D-glucosamine <=> UDP-2-acetamido-4-dehydro-2,6-dideoxyglucose + H2O (R10266, EC 4.2.1.135). Catalysed by UDP-N-acetylglucosamine 4,6-dehydratase: ACG1BZ_15860.
2) UDP-2-acetamido-4-dehydro-2,6-dideoxyglucose => UDP-2-acetamido-2,6-dideoxy-alpha-D-glucose. UDP-2-acetamido-4-dehydro-2,6-dideoxyglucose + NADPH + H+ <=> UDP-2-acetamido-2,6-dideoxy-alpha-D-glucose + NADP+ (R12556, EC 1.1.1.426). Catalysed by UDP-N-acetyl-alpha-D-quinovosamine dehydrogenase: ACG1BZ_14000. Alternatively: UDP-2-acetamido-4-dehydro-2,6-dideoxyglucose + NADH + H+ <=> UDP-2-acetamido-2,6-dideoxy-alpha-D-glucose + NAD+ (R12760, EC 1.1.1.426). Catalysed by UDP-N-acetyl-alpha-D-quinovosamine dehydrogenase: ACG1BZ_14000.

## GDP-Man biosynthesis, Fru-6P => GDP-Man (module M01000, complete in this genome)
1) D-Fructose 6-phosphate <=> D-Mannose 6-phosphate. D-Mannose 6-phosphate <=> D-Fructose 6-phosphate (R00772, EC 5.3.1.8). Catalysed by mannose-1-phosphate guanylyltransferase / mannose-6-phosphate isomerase: ACG1BZ_02820.
2) D-Mannose 6-phosphate <=> D-Mannose 1-phosphate (R01818, EC 5.4.2.8). Catalysed by phosphomannomutase: ACG1BZ_02855; phosphomannomutase / phosphoglucomutase: ACG1BZ_22880.
3) D-Mannose 1-phosphate => GDP-mannose. GTP + D-Mannose 1-phosphate <=> Diphosphate + GDP-mannose (R00885, EC 2.7.7.13). Catalysed by mannose-1-phosphate guanylyltransferase / mannose-6-phosphate isomerase: ACG1BZ_02820.

## GDP-L-Fuc biosynthesis, GDP-Man => GDP-L-Fuc (module M01016, complete in this genome)
1) GDP-mannose => GDP-4-dehydro-6-deoxy-D-mannose. GDP-mannose <=> GDP-4-dehydro-6-deoxy-D-mannose + H2O (R00888, EC 4.2.1.47). Catalysed by GDPmannose 4,6-dehydratase: gmd (ACG1BZ_14605).
2) GDP-4-dehydro-6-deoxy-D-mannose => GDP-L-fucose. GDP-L-fucose + NADP+ <=> GDP-4-dehydro-6-deoxy-D-mannose + NADPH + H+ (R05692, EC 1.1.1.271). Catalysed by GDP-L-fucose synthase: ACG1BZ_14600.

## GDP-DDmanHep biosynthesis, sedoheptulose-7P => GDP-DDmanHep (module M01028, partly present)
1) Sedoheptulose 7-phosphate <=> D-glycero-alpha-D-manno-Heptose 7-phosphate (R09769, EC 5.3.1.28). Catalysed by D-sedoheptulose 7-phosphate isomerase: ACG1BZ_18025.
2) D-glycero-alpha-D-manno-Heptose 7-phosphate => D-glycero-alpha-D-manno-Heptose 1,7-bisphosphate. Reaction R09770.
3) D-glycero-alpha-D-manno-Heptose 1,7-bisphosphate => D-glycero-alpha-D-manno-Heptose 1-phosphate. D-glycero-alpha-D-manno-Heptose 1,7-bisphosphate + H2O <=> D-glycero-alpha-D-manno-Heptose 1-phosphate + Orthophosphate (R09771, EC 3.1.3.83). Catalysed by D-glycero-D-manno-heptose 1,7-bisphosphate phosphatase: gmhB (ACG1BZ_00070).
4) D-glycero-alpha-D-manno-Heptose 1-phosphate => GDP-D-glycero-alpha-D-manno-heptose. Reaction R09772.

## Further reactions
* Sedoheptulose 7-phosphate <=> D-glycero-beta-D-manno-Heptose 7-phosphate (R05645, EC 5.3.1.28). Catalysed by D-sedoheptulose 7-phosphate isomerase: ACG1BZ_18025.
* D-glycero-beta-D-manno-Heptose 1,7-bisphosphate => D-glycero-beta-D-manno-Heptose 1-phosphate. D-glycero-beta-D-manno-Heptose 1,7-bisphosphate + H2O <=> D-glycero-beta-D-manno-Heptose 1-phosphate + Orthophosphate (R05647, EC 3.1.3.82). Catalysed by D-glycero-D-manno-heptose 1,7-bisphosphate phosphatase: gmhB.
* UDP-glucose => UDP-glucuronate. UDP-glucose + H2O + 2 NAD+ <=> UDP-glucuronate + 2 NADH + 2 H+ (R00286, EC 1.1.1.22). Catalysed by UDPglucose 6-dehydrogenase: ACG1BZ_21180.
* UDP-glucose <=> UDP-alpha-D-galactose (R00291, EC 5.1.3.2). Catalysed by UDP-glucose 4-epimerase: galE (ACG1BZ_02240), ACG1BZ_23200.
* alpha-D-Glucose 6-phosphate <=> D-Fructose 6-phosphate (R13199, EC 5.3.1.9). Catalysed by glucose-6-phosphate isomerase: pgi (ACG1BZ_04420).
* UDP-glucose => UDP-6-sulfoquinovose. UDP-glucose + Sulfite <=> UDP-6-sulfoquinovose + H2O (R05775, EC 3.13.1.1). Catalysed by UDP-sulfoquinovose synthase: ACG1BZ_04625, ACG1BZ_23205.
* N-Acetyl-D-glucosamine => N-Acetyl-alpha-D-glucosamine 1-phosphate. N-Acetyl-D-glucosamine + ATP <=> N-Acetyl-alpha-D-glucosamine 1-phosphate + ADP (R08968, EC 2.7.1.162, 2.7.1.-). Catalysed by N-acetylmuramate 1-kinase: ACG1BZ_02275.
* D-Fructose => D-Fructose 6-phosphate. ATP + D-Fructose <=> ADP + D-Fructose 6-phosphate (R00760, EC 2.7.1.4). Catalysed by fructokinase: ACG1BZ_07215.

## Modules complete in this genome
* CMP-KDO biosynthesis, ribulose-5P => CMP-KDO (M00063)
* UDP-Glc biosynthesis, Glc => UDP-Glc (M00549)
* dTDP-L-Rha biosynthesis, Glc-1P => dTDP-L-Rha (M00793)
* UDP-GlcNAc biosynthesis, prokaryotes, Fru-6P => UDP-GlcNAc (M00909)
* UDP-MurNAc biosynthesis, Fru-6P => UDP-MurNAc (M00995)
* GDP-L-Fuc biosynthesis, GDP-Man => GDP-L-Fuc (M01016)
* UDP-QuiNAc biosynthesis, UDP-GlcNAc => UDP-QuiNAc (M01009)
* UDP-MurNAc biosynthesis, anhMurNAc => UDP-MurNAc (M00996)
* GDP-Man biosynthesis, Fru-6P => GDP-Man (M01000)
